A KEGG organism pathway
Organism: Streptococcus pneumoniae ST556 (serotype 19F) (Prokaryotes > Bacteria > Bacilli > Streptococcus)
Derived from the reference map by orthology, which does not show that the pathway is active here.

Reaction sequence 1
1) D-Glucose 1-phosphate => dTDP-glucose. dTTP + D-Glucose 1-phosphate <=> Diphosphate + dTDP-glucose (R02328, EC 2.7.7.24). Catalysed by glucose-1-phosphate thymidylyltransferase: MYY_0437.
2) dTDP-glucose => dTDP-4-oxo-6-deoxy-D-glucose. dTDP-glucose <=> dTDP-4-oxo-6-deoxy-D-glucose + H2O (R06513, EC 4.2.1.46). Catalysed by dTDP-glucose 4,6-dehydratase: MYY_0439.
3) dTDP-4-oxo-6-deoxy-D-glucose <=> dTDP-4-dehydro-beta-L-rhamnose (R06514, EC 5.1.3.13). Catalysed by dTDP-4-dehydrorhamnose 3,5-epimerase: MYY_0438.
4) dTDP-4-dehydro-beta-L-rhamnose => dTDP-L-rhamnose. dTDP-L-rhamnose + NADP+ <=> dTDP-4-dehydro-beta-L-rhamnose + NADPH + H+ (R02777, EC 1.1.1.133). Catalysed by dTDP-4-dehydrorhamnose reductase: MYY_0440.

Further reactions
D-Glucose 1-phosphate <=> D-Glucose 6-phosphate (R08639, EC 5.4.2.2). Catalysed by phosphoglucomutase: MYY_1427.
1D-myo-Inositol 3-phosphate => myo-Inositol. 1D-myo-Inositol 3-phosphate + H2O <=> myo-Inositol + Orthophosphate (R01187, EC 3.1.3.25). Catalysed by myo-inositol-1(or 4)-monophosphatase: MYY_0887.
D-Glucose => D-Glucose 6-phosphate. ATP + D-Glucose <=> ADP + D-Glucose 6-phosphate (R00299, EC 2.7.1.2). Catalysed by glucokinase: MYY_0713.

The pathway described above: Streptomycin biosynthesis - Streptococcus pneumoniae ST556 (serotype 19F)
KEGG pathway snd00521
Class: Metabolism > Biosynthesis of other secondary metabolites

Modules complete in this genome
dTDP-L-Rha biosynthesis, Glc-1P => dTDP-L-Rha (M00793)
